RA10 (SystemsBioinformatics/pub-data): chorismate biosynthesis from 3-dehydroquinate
Organism: Pseudomonas putida KT2440
3 reactions and 6 genes.

1. dehydroquinate dehydratase;3-dehydroquinate dehydratase (3-DEHYDROQUINATE-DEHYDRATASE-RXN), EC 4.2.1.10
   3-dehydroquinate <=> 3-dehydroshikimate + H2O  (system)
   Genes: PP_0560 or PP_2407 or PP_3003

2. shikimate dehydrogenase;shikimate 5-dehydrogenase (SHIKIMATE-5-DEHYDROGENASE-RXN), EC 1.1.1.25
   3-dehydroshikimate + NADPH + H+ => NADP+ + shikimate  (system)
   Genes: PP_0074 or PP_3002

3. chorismate synthase (CHORISMATE-SYNTHASE-RXN), EC 4.2.3.5
   5-enolpyruvoyl-shikimate 3-phosphate => chorismate + phosphate  (system)
   Genes: PP_1830

Genes: PP_0560, PP_2407, PP_3003, PP_1830, PP_0074, PP_3002